Pyruvate metabolism in Campylobacter jejuni subsp. jejuni M1
Subsystem of 645464.3 (emmamglass/PATHGENN), a genome-scale metabolic model of Campylobacter jejuni subsp. jejuni M1. It holds 8 reactions and 9 genes.
The model file names no subsystems; reactions are grouped by the subsystem or pathway that their identifiers have in BiGG, VMH, KEGG or MetaCyc, so a group may be only a fragment of its pathway.
The model names genes by KEGG entries, such as cju:C8J_0368. These are probably homologs, not this organism's own genes.

- FAD + L-Malate <-> Oxaloacetate + FADH2 in the cytosol. (S)-Malate:(acceptor) oxidoreductase (EC 1.1.5.4), encoded by cju:C8J_0368.
- NAD + L-Malate <-> NADH + CO2 + Pyruvate in the cytosol. 'malic' enzyme (EC 1.1.1.38, 1.1.1.39), encoded by cje:Cj1287c.
- H2O + ATP + Pyruvate -> Phosphate + AMP + Phosphoenolpyruvate + 3 H+ in the cytosol. ATP:pyruvate, water phosphotransferase (EC 2.7.9.2), encoded by suo:SSU12_0855.
- NTP + Pyruvate <-> NDP + Phosphoenolpyruvate + H+ in the cytosol. NTP:pyruvate O2-phosphotransferase (EC 2.7.1.40), encoded by cju:C8J_0367.
- H2O + Acetylphosphate -> Phosphate + Acetate + H+ in the cytosol. Acylphosphatase (EC 3.6.1.7), encoded by laca:LAC1533_1324.
- ATP + Acetate -> Acetyl adenylate + PPi in the cytosol. ATP:acetate adenylyltransferase (EC 6.2.1.1), encoded by cju:C8J_1436.
- CoA + Acetyl adenylate <-> AMP + Acetyl-CoA + H+ in the cytosol. Acetyl Adenylate:Coa Acetyltransferase (EC 6.2.1.1), encoded by cju:C8J_1436.
- (R)-S-Lactoylglutathione + H2O <-> D-Lactate + GSH + H+ in the cytosol. Glyoxalase Ii (EC 3.1.2.6), encoded by apv:Apar_1268 or crs:FQB35_10115 or cju:C8J_0760.